One subsystem of Model Exported from COBRA Toolbox (aitorres2/Analysis-of-Metabolic-Interactions-in-a-Synthetic-Consortium-Including-Butyrogenic-Gut-Microbes), a genome-scale metabolic model of Lacticaseibacillus paracasei: 50 reactions and 35 genes.

1. 2 hydroxy 3 methylbutanoate transport
   2 hydroxy 3 methyl butanoate [cytosol] + H+ [cytosol] → 2 hydroxy 3 methyl butanoate [extracellular space] + H+ [extracellular space]
   MetaNetX MNXR153860

2. 2 hydroxy 3 methylpentanoate transport
   2 hydroxy 3 methyl pentanoate [cytosol] + H+ [cytosol] → 2 hydroxy 3 methyl pentanoate [extracellular space] + H+ [extracellular space]
   MetaNetX MNXR153862

3. 3 methylbutanoic acid transport H symport
   3 methylbutanoic acid [cytosol] + H+ [cytosol] ⇌ 3 methylbutanoic acid [extracellular space] + H+ [extracellular space]
   MetaNetX MNXR153964

4. MNXR68734
   4-Hydroxy-benzyl alcohol [extracellular space] ⇌ 4-Hydroxy-benzyl alcohol [cytosol]
   MetaNetX MNXR95007

5. Dipeptide transport via ABC system ala-gln
   Ala-Gln [extracellular space] + ATP [cytosol] + H2O [cytosol] → ADP [cytosol] + Ala-Gln [cytosol] + H+ [cytosol] + Phosphate [cytosol]
   Genes: gnl_extdb_pgaptmp_001071
   MetaNetX MNXR154531

6. Dipeptide transport via ABC system ala-gly
   L-alanylglycine [extracellular space] + ATP [cytosol] + H2O [cytosol] → ADP [cytosol] + L-alanylglycine [cytosol] + H+ [cytosol] + Phosphate [cytosol]
   Genes: gnl_extdb_pgaptmp_001071
   MetaNetX MNXR154534

7. Dipeptide transport via ABC system ala-his
   Ala-His [extracellular space] + ATP [cytosol] + H2O [cytosol] → ADP [cytosol] + Ala-His [cytosol] + H+ [cytosol] + Phosphate [cytosol]
   Genes: gnl_extdb_pgaptmp_001071
   MetaNetX MNXR154539

8. Dipeptide transport via ABC system ala-leu
   Ala-Leu [extracellular space] + ATP [cytosol] + H2O [cytosol] → ADP [cytosol] + Ala-Leu [cytosol] + H+ [cytosol] + Phosphate [cytosol]
   Genes: gnl_extdb_pgaptmp_001071
   MetaNetX MNXR154541

9. Dipeptide transport via ABC system ala-thr
   Ala-L-Thr-L [extracellular space] + ATP [cytosol] + H2O [cytosol] → ADP [cytosol] + Ala-L-Thr-L [cytosol] + H+ [cytosol] + Phosphate [cytosol]
   Genes: gnl_extdb_pgaptmp_001071
   MetaNetX MNXR154547

10. L-ascorbate transport via PEP:Pyr PTS
   L-Ascorbate [extracellular space] + Phosphoenolpyruvate [cytosol] → L-ascorbate-6-phosphate [cytosol] + Pyruvate [cytosol]
   Genes: gnl_extdb_pgaptmp_000420 and gnl_extdb_pgaptmp_001620
   MetaNetX MNXR151648

11. Galactose transport via PTS
   D-Galactose [extracellular space] + Phosphoenolpyruvate [cytosol] ⇌ D-Galactose 6-phosphate [cytosol] + Pyruvate [cytosol]
   Genes: gnl_extdb_pgaptmp_001182 and gnl_extdb_pgaptmp_001184
   MetaNetX MNXR157517

12. Lactose transport via PEP:Pyr PTS
   Lactose [extracellular space] + Phosphoenolpyruvate [cytosol] ⇌ Lactose-6-phosphate [cytosol] + Pyruvate [cytosol]
   Genes: gnl_extdb_pgaptmp_001182 and gnl_extdb_pgaptmp_001184

13. Arsenite transport via diffusion (extracellular to cytoplasm)
   Arsenite [cytosol] ⇌ Arsenite [extracellular space]
   MetaNetX MNXR192408

14. Biotin ABC transporter
   ATP [cytosol] + Biotin [extracellular space] + H2O [cytosol] → ADP [cytosol] + Biotin [cytosol] + H+ [cytosol] + Phosphate [cytosol]
   Genes: gnl_extdb_pgaptmp_000760 and gnl_extdb_pgaptmp_000761 and gnl_extdb_pgaptmp_000762 and gnl_extdb_pgaptmp_001013
   MetaNetX MNXR134811

15. T00114b
   ATP [cytosol] + Choline [cytosol] + H2O [cytosol] → ADP [cytosol] + Choline [extracellular space] + H+ [cytosol] + Phosphate [cytosol]
   MetaNetX MNXR155227

16. Copper transport via ABC system, EC 3.6.3.4
   ATP [cytosol] + Copper [extracellular space] + H2O [cytosol] → ADP [cytosol] + Copper [cytosol] + H+ [cytosol] + Phosphate [cytosol]
   Genes: gnl_extdb_pgaptmp_000394
   MetaNetX MNXR96952

17. Iron (III) transport via ABC system, EC 3.6.3.30
   ATP [cytosol] + Iron (Fe3+) [extracellular space] + H2O [cytosol] → ADP [cytosol] + Iron (Fe3+) [cytosol] + H+ [cytosol] + Phosphate [cytosol]
   Genes: gnl_extdb_pgaptmp_000427 or gnl_extdb_pgaptmp_001548
   MetaNetX MNXR99525

18. Glucan transport via ATP transporter
   ATP [cytosol] + Beta-1,3/1,4-glucan (Barley, n=6, Glc beta1->3,4 Glc) [extracellular space] + H2O [cytosol] → ADP [cytosol] + Beta-1,3/1,4-glucan (Barley, n=6, Glc beta1->3,4 Glc) [cytosol] + H+ [cytosol] + Phosphate [cytosol]
   MetaNetX MNXR100279

19. Glucan transport via ATP transporter
   ATP [cytosol] + Beta-1,3/1,4-glucan (Barley, n=4, Glc beta1->3,4 Glc) [extracellular space] + H2O [cytosol] → ADP [cytosol] + Beta-1,3/1,4-glucan (Barley, n=4, Glc beta1->3,4 Glc) [cytosol] + H+ [cytosol] + Phosphate [cytosol]
   MetaNetX MNXR100280

20. Gly-Cys ABC transporters
   ATP [cytosol] + Gly-Cys [extracellular space] + H2O [cytosol] → ADP [cytosol] + Gly-Cys [cytosol] + Phosphate [cytosol]
   Genes: gnl_extdb_pgaptmp_001071
   MetaNetX MNXR157862

21. Dipeptide transport via ABC system gly-gln
   ATP [cytosol] + Gly-Gln [extracellular space] + H2O [cytosol] → ADP [cytosol] + Gly-Gln [cytosol] + H+ [cytosol] + Phosphate [cytosol]
   Genes: gnl_extdb_pgaptmp_001071
   MetaNetX MNXR157865

22. Tripeptide transport
   ATP [cytosol] + Glycine-glycine-glutamine tripeptide [extracellular space] + H2O [cytosol] → ADP [cytosol] + Glycine-glycine-glutamine tripeptide [cytosol] + H+ [cytosol] + Phosphate [cytosol]
   Genes: gnl_extdb_pgaptmp_001071
   MetaNetX MNXR157867

23. Gly-Leu ABC transporters
   ATP [cytosol] + Gly-Leu [extracellular space] + H2O [cytosol] → ADP [cytosol] + Gly-Leu [cytosol] + Phosphate [cytosol]
   Genes: gnl_extdb_pgaptmp_001071
   MetaNetX MNXR157873

24. Dipeptide transport via ABC system gly-met
   ATP [cytosol] + Gly-Met [extracellular space] + H2O [cytosol] → ADP [cytosol] + Gly-Met [cytosol] + H+ [cytosol] + Phosphate [cytosol]
   Genes: gnl_extdb_pgaptmp_001071
   MetaNetX MNXR157879

25. Gly-Phe ABC transporters
   ATP [cytosol] + Gly-Phe [extracellular space] + H2O [cytosol] → ADP [cytosol] + Gly-Phe [cytosol] + Phosphate [cytosol]
   Genes: gnl_extdb_pgaptmp_001071
   MetaNetX MNXR157883

26. Gly-Try ABC transporters
   ATP [cytosol] + Gly-Tyr [extracellular space] + H2O [cytosol] → ADP [cytosol] + Gly-Tyr [cytosol] + Phosphate [cytosol]
   Genes: gnl_extdb_pgaptmp_001071
   MetaNetX MNXR157889

27. Glutathione transport
   ATP [cytosol] + Reduced glutathione [extracellular space] + H2O [cytosol] → ADP [cytosol] + Reduced glutathione [cytosol] + H+ [cytosol] + Phosphate [cytosol]
   Genes: gnl_extdb_pgaptmp_001994 or gnl_extdb_pgaptmp_002693 or (gnl_extdb_pgaptmp_001285 and gnl_extdb_pgaptmp_001500) or (gnl_extdb_pgaptmp_001500 and gnl_extdb_pgaptmp_002415) or (gnl_extdb_pgaptmp_001993 and gnl_extdb_pgaptmp_002693)
   MetaNetX MNXR100448

28. Hydroxymethl pyrimidine phosphate ABC transport
   4-Amino-5-hydroxymethyl-2-methylpyrimidine [extracellular space] + ATP [cytosol] + H2O [cytosol] → 4-Amino-5-hydroxymethyl-2-methylpyrimidine [cytosol] + ADP [cytosol] + H+ [cytosol] + Phosphate [cytosol]
   Genes: gnl_extdb_pgaptmp_000452 or gnl_extdb_pgaptmp_002066 or (gnl_extdb_pgaptmp_000452 and gnl_extdb_pgaptmp_002065) or (gnl_extdb_pgaptmp_002065 and gnl_extdb_pgaptmp_002066)
   MetaNetX MNXR158241

29. Inositol transport in via ABC transport
   ATP [cytosol] + H2O [cytosol] + Myo-Inositol [extracellular space] → ADP [cytosol] + H+ [cytosol] + Myo-Inositol [cytosol] + Phosphate [cytosol]
   Genes: gnl_extdb_pgaptmp_000044
   MetaNetX MNXR100846

30. Lipoate transport via proton symport
   H+ [extracellular space] + Lipoate [extracellular space] → H+ [cytosol] + Lipoate [cytosol]
   Genes: gnl_extdb_pgaptmp_001407
   MetaNetX MNXR101091

31. Laminoribiose transport via ABC-transporter
   ATP [cytosol] + H2O [cytosol] + Laminaribiose [extracellular space] → ADP [cytosol] + H+ [cytosol] + Laminaribiose [cytosol] + Phosphate [cytosol]
   MetaNetX MNXR101099

32. Tripeptide transport
   ATP [cytosol] + H2O [cytosol] + Lysine-glutamine-glycine tripeptide [extracellular space] → ADP [cytosol] + H+ [cytosol] + Lysine-glutamine-glycine tripeptide [cytosol] + Phosphate [cytosol]
   Genes: gnl_extdb_pgaptmp_001071
   MetaNetX MNXR159494

33. MALTHPabc
   ATP [cytosol] + H2O [cytosol] + Maltoheptaose [extracellular space] → ADP [cytosol] + H+ [cytosol] + Maltoheptaose [cytosol] + Phosphate [cytosol]
   Genes: gnl_extdb_pgaptmp_000044

34. T0034b, EC 3.6.3.35
   ATP [cytosol] + H2O [cytosol] + Manganese [cytosol] → ADP [cytosol] + H+ [cytosol] + Manganese [extracellular space] + Phosphate [cytosol]
   Genes: gnl_extdb_pgaptmp_000908
   MetaNetX MNXR159701

35. Phenylethylalcohol transport
   Phenylethyl alcohol [cytosol] ⇌ Phenylethyl alcohol [extracellular space]
   MetaNetX MNXR157003

36. Tripeptide Opp3 transport
   ATP [cytosol] + H2O [cytosol] + Proline-histidine-glutamine tripeptide [extracellular space] → ADP [cytosol] + H+ [cytosol] + Phosphate [cytosol] + Proline-histidine-glutamine tripeptide [cytosol]
   Genes: gnl_extdb_pgaptmp_002563 and gnl_extdb_pgaptmp_002564 and gnl_extdb_pgaptmp_002565 and gnl_extdb_pgaptmp_002566 and gnl_extdb_pgaptmp_002567
   MetaNetX MNXR162342

37. L-rhamnose transport (ATP-dependent)
   ATP [cytosol] + H2O [cytosol] + L-Rhamnose [extracellular space] → ADP [cytosol] + H+ [cytosol] + Phosphate [cytosol] + L-Rhamnose [cytosol]
   Genes: gnl_extdb_pgaptmp_001991 and gnl_extdb_pgaptmp_001992 and gnl_extdb_pgaptmp_001994
   MetaNetX MNXR104040

38. Tripeptide transport
   ATP [cytosol] + H2O [cytosol] + Serine-glutamine-glycine tripeptide [extracellular space] → ADP [cytosol] + H+ [cytosol] + Phosphate [cytosol] + Serine-glutamine-glycine tripeptide [cytosol]
   Genes: gnl_extdb_pgaptmp_001071 or (gnl_extdb_pgaptmp_002563 and gnl_extdb_pgaptmp_002564 and gnl_extdb_pgaptmp_002565 and gnl_extdb_pgaptmp_002566 and gnl_extdb_pgaptmp_002567)
   MetaNetX MNXR162653

39. L-serine transport via ABC system (periplasm)
   ATP [cytosol] + H2O [cytosol] + L-Serine [periplasm] → ADP [cytosol] + H+ [cytosol] + Phosphate [cytosol] + L-Serine [cytosol]
   Genes: gnl_extdb_pgaptmp_001548
   MetaNetX MNXR104351

40. Siderophore Mediated Iron Acquisition: Staphyloferrin A transport via ABC
   ATP [cytosol] + H2O [cytosol] + Iron bound extracellular staphyloferrin B [extracellular space] → ADP [cytosol] + Fe2+ [cytosol] + H+ [cytosol] + Phosphate [cytosol] + Staphyloferrin B [cytosol]
   Genes: gnl_extdb_pgaptmp_000427
   MetaNetX MNXR162684

41. STFRNBt
   Staphyloferrin B [cytosol] → Staphyloferrin B [extracellular space]
   Genes: gnl_extdb_pgaptmp_002722
   MetaNetX MNXR157121

42. Siderophore Mediated Iron Acquisition: Staphyloferrin B transport via ABC
   ATP [cytosol] + H2O [cytosol] + Iron bound extracellular staphyloferrin A [extracellular space] → ADP [cytosol] + Fe2+ [cytosol] + H+ [cytosol] + Phosphate [cytosol] + Staphyloferrin A [cytosol]
   Genes: gnl_extdb_pgaptmp_000427
   MetaNetX MNXR162685

43. Siderophore Mediated Iron Acquisition: Staphyloferrin A export
   ATP [cytosol] + H2O [cytosol] + Staphyloferrin A [cytosol] → ADP [cytosol] + H+ [cytosol] + Phosphate [cytosol] + Staphyloferrin A [extracellular space]
   Genes: gnl_extdb_pgaptmp_000427
   MetaNetX MNXR162683

44. STFRNAt
   Staphyloferrin A [cytosol] → Staphyloferrin A [extracellular space]
   Genes: gnl_extdb_pgaptmp_002794
   MetaNetX MNXR157120

45. Sucrose ABC transporter (periplasm)
   ATP [cytosol] + H2O [cytosol] + Sucrose [periplasm] → ADP [cytosol] + H+ [cytosol] + Phosphate [cytosol] + Sucrose [cytosol]
   Genes: gnl_extdb_pgaptmp_002344

46. Trehalose  transport via ABC system
   ATP [cytosol] + H2O [cytosol] + Trehalose [extracellular space] → ADP [cytosol] + H+ [cytosol] + Phosphate [cytosol] + Trehalose [cytosol]
   Genes: gnl_extdb_pgaptmp_000044

47. Tetracyline/H+ Antiport
   H+ [extracellular space] + Tetracycline [cytosol] → H+ [cytosol] + Tetracycline [extracellular space]
   Genes: gnl_extdb_pgaptmp_000672
   MetaNetX MNXR167045

48. Xylotriose ABC transport
   ATP [cytosol] + H2O [cytosol] + Xylotriose [extracellular space] → ADP [cytosol] + H+ [cytosol] + Phosphate [cytosol] + Xylotriose [cytosol]

49. Oligo-xylan ABC transport
   ATP [cytosol] + H2O [cytosol] + Xylan (4 backbone units, 1 glcur side chain) [extracellular space] → ADP [cytosol] + H+ [cytosol] + Phosphate [cytosol] + Xylan (4 backbone units, 1 glcur side chain) [cytosol]
   Genes: gnl_extdb_pgaptmp_001991 and gnl_extdb_pgaptmp_001992 and gnl_extdb_pgaptmp_001994
   MetaNetX MNXR105251

50. Xylobiose ABC transport
   ATP [cytosol] + H2O [cytosol] + Xylobiose [extracellular space] → ADP [cytosol] + H+ [cytosol] + Phosphate [cytosol] + Xylobiose [cytosol]
   MetaNetX MNXR105252

Genes: gnl_extdb_pgaptmp_001071, gnl_extdb_pgaptmp_000420, gnl_extdb_pgaptmp_001620, gnl_extdb_pgaptmp_000760, gnl_extdb_pgaptmp_000761, gnl_extdb_pgaptmp_000762, gnl_extdb_pgaptmp_001013, gnl_extdb_pgaptmp_000394, gnl_extdb_pgaptmp_000427, gnl_extdb_pgaptmp_001548, gnl_extdb_pgaptmp_001182, gnl_extdb_pgaptmp_001184, gnl_extdb_pgaptmp_001994, gnl_extdb_pgaptmp_002693, gnl_extdb_pgaptmp_001285, gnl_extdb_pgaptmp_001500, gnl_extdb_pgaptmp_002415, gnl_extdb_pgaptmp_001993, gnl_extdb_pgaptmp_000452, gnl_extdb_pgaptmp_002066, gnl_extdb_pgaptmp_002065, gnl_extdb_pgaptmp_000044, gnl_extdb_pgaptmp_001407, gnl_extdb_pgaptmp_000908, gnl_extdb_pgaptmp_002563, gnl_extdb_pgaptmp_002564, gnl_extdb_pgaptmp_002565, gnl_extdb_pgaptmp_002566, gnl_extdb_pgaptmp_002567, gnl_extdb_pgaptmp_001991, gnl_extdb_pgaptmp_001992, gnl_extdb_pgaptmp_002794, gnl_extdb_pgaptmp_002722, gnl_extdb_pgaptmp_002344, gnl_extdb_pgaptmp_000672

Subsystem: transport